Generated by homology with MetaCyc database (JunGeng/Microbiota-D3): inosine-5'-phosphate biosynthesis II
Organism: Parabacteroides merdae ATCC 43184
5 reactions and 5 genes.

- IMP + H2O <=> 5-formamido-1-(5-phospho-D-ribosyl)-imidazole-4-carboxamide in the system. inosine monophosphate cyclohydrolase;IMP cyclohydrolase (EC 3.5.4.10), encoded by DY317_RS17210 or purH.
- 5-amino-1-(5-phospho-D-ribosyl)imidazole-4-carboxamide + FORMYL-THF-GLU-N <=> 5-formamido-1-(5-phospho-D-ribosyl)-imidazole-4-carboxamide + H4PteGlun in the system. phosphoribosylaminoimidazolecarboxamide formyltransferase;AICAR transformylase;aminoimidazole carboxamide ribonucleotide formyltransferase (EC 2.1.2.3), encoded by DY317_RS17210 or purH.
- 5-amino-1-(5-phospho-D-ribosyl)imidazole-4-carboxylate + 2 H+ <=> 5-amino-1-(5-phospho-beta-D-ribosyl)imidazole + CO2 in the system. phosphoribosylaminoimidazole carboxylase (EC 4.1.1.21), encoded by purE.
- ATP + L-aspartate + 5-amino-1-(5-phospho-D-ribosyl)imidazole-4-carboxylate => ADP + 5'-phosphoribosyl-4-(N-succinocarboxamide)-5-aminoimidazole + H+ + phosphate in the system. phosphoribosylaminoimidazole-succinocarboxamide synthase;phosphoribosylamidoimidazole-succinocarboxamide synthetase (EC 6.3.2.6), encoded by DY317_RS15425.
- 5'-phosphoribosyl-4-(N-succinocarboxamide)-5-aminoimidazole <=> 5-amino-1-(5-phospho-D-ribosyl)imidazole-4-carboxamide + fumarate in the system. adenylosuccinate lyase;SAICAR lyase;5'-phosphoribosyl-4-(N-succinocarboxamide)-5-aminoimidazole lyase (EC 4.3.2.2), encoded by purB.

Genes: DY317_RS17210, purH, purE, purB, DY317_RS15425